Butanoate metabolism in an organism or community that the file does not name
Subsystem of newOryzae (nachonase/corOryzae), a genome-scale metabolic model of an organism or community that the file does not name. It holds 3 reactions and 3 genes.

1. acetoacetate:CoA ligase (AMP-forming) (r0080), EC 6.2.1.16
   acetoacetate + atp + CoA -> acetoacetyl-coa + amp + diphosphate  (cytosol)
   Genes: OAory_01105380
   Note: Included by getModelFromHomology

2. (S)-3-hydroxybutanoyl-CoA:NADP+ oxidoreductase (r0081), EC 1.1.1.157
   3-hydroxybutyryl-coa + nadp(+) <-> acetoacetyl-coa + nadph  (mitochondria)
   Genes: OAory_01022230
   Note: Included by getModelFromHomology

3. (S)-3-hydroxybutanoyl-CoA hydro-lyase (R03026_c), EC 4.2.1.17
   (s)-3-hydroxybutanoyl-coa -> h2o + crotonoyl-coa  (cytosol)
   Genes: OAory_01091820
   Note: Included by getModelFromHomology

Genes: OAory_01105380, OAory_01022230, OAory_01091820